Glycerolipid metabolism in Clostridium botulinum (strain Eklund 17B / Type B)
Subsystem of Path2Models BMID000000140673, a genome-scale metabolic model of Clostridium botulinum (strain Eklund 17B / Type B). It holds 16 reactions and 35 genes.
The model assigns no subsystems; reactions are grouped by the KEGG pathway of their KEGG reaction, so a group may be only a fragment of its pathway. Arrows are two-way because the pipeline did not curate directions.

1. ATP:(R)-glycerate 3-phosphotransferase (MNXR2756_i), EC 2.7.1.31
   H(+) + 3-phospho-D-glycerate + ADP <=> D-glycerate + ATP  (intracellular)
   Genes: CLL_A2354 or MetaCyc_GJ4H_2344_MONOMER

2. triacylglycerol acylhydrolase (MNXR32817_i), EC 3.1.1.3, 3.1.1.34, 3.1.1.79
   H2O + a triacylglycerol <=> H(+) + 1,2-diacyl-sn-glycerol + fatty acid anion  (intracellular)
   Genes: CLL_A1759 or CLL_A3316

3. 1,2-diacyl-sn-glycerol acylhydrolase (MNXR26420_i), EC 3.1.1.-, 3.1.1.3, 3.1.1.79
   H2O + 1,2-diacyl-sn-glycerol <=> H(+) + a monoacylglycerol + fatty acid anion  (intracellular)
   Genes: CLL_A1759 or CLL_A3316

4. ATP:1,2-diacylglycerol 3-phosphotransferase (MNXR1417_i), EC 2.7.1.107
   H(+) + a 1,2-diacylglycerol-3-phosphate + ADP <=> ATP + 1,2-diacyl-sn-glycerol  (intracellular)
   Genes: CLL_A0905 or MetaCyc_GJ4H_899_MONOMER

5. 1,2-diacyl-sn-glycerol 3-phosphate phosphohydrolase (MNXR4097_i), EC 3.1.3.4, 3.1.3.81
   1,2-diacyl-sn-glycerol + phosphate <=> a 1,2-diacylglycerol-3-phosphate + H2O  (intracellular)
   Genes: CLL_A0905

6. acyl-CoA:1-acyl-sn-glycerol-3-phosphate 2-O-acyltransferase (MNXR7806_i), EC 2.3.1.51
   a 1,2-diacylglycerol-3-phosphate + CoA <=> 1-acyl-sn-glycerol 3-phosphate + acyl-CoA  (intracellular)
   Genes: CLL_A3077 or CLL_A3469 or MetaCyc_GJ4H_3456_MONOMER

7. acyl-CoA:sn-glycerol-3-phosphate 1-O-acyltransferase (MNXR6027_i), EC 2.3.1.15
   CoA + 1-acyl-sn-glycerol 3-phosphate <=> acyl-CoA + sn-glycerol 3-phosphate(2-)  (intracellular)
   Genes: CLL_A1238 or MetaCyc_GJ4H_1232_MONOMER or MetaCyc_GJ4H_3065_MONOMER

8. acyl-CoA:1,2-diacyl-sn-glycerol O-acyltransferase (MNXR5828_i), EC 2.3.1.20
   CoA + a triacylglycerol <=> acyl-CoA + 1,2-diacyl-sn-glycerol  (intracellular)
   Genes: CLL_A1759 or CLL_A3316

9. UDPgalactose:1,2-diacylglycerol 3-beta-D-galactosyltransferase (MNXR56929_i), EC 2.4.1.46
   H(+) + UDP + 1,2-diacyl-3-beta-D-galactosyl-sn-glycerol <=> 1,2-diacyl-sn-glycerol + UDP-alpha-D-galactose  (intracellular)
   Genes: MetaCyc_GJ4H_475_MONOMER

10. ATP:glycerol 3-phosphotransferase (MNXR2771_i), EC 2.7.1.30
   H(+) + sn-glycerol 3-phosphate(2-) + ADP <=> ATP + alditol  (intracellular)
   Genes: CLL_A1043 or MetaCyc_GJ4H_1037_MONOMER

11. glycerol:NAD+ 2-oxidoreductase (MNXR2755_i), EC 1.1.1.1, 1.1.1.14, 1.1.1.287, 1.1.1.6, 1.1.99.22
   H(+) + NADH(2-) + glycerone <=> NAD(+) + alditol  (intracellular)
   Genes: CLL_A0537 or CLL_A1018 or CLL_A1318 or MetaCyc_GJ4H_1312_MONOMER or MetaCyc_GJ4H_533_MONOMER or MetaCyc_GJ4H_1012_MONOMER

12. glycerol hydro-lyase (3-hydroxypropanal-forming) (MNXR7130_i), EC 4.2.1.30
   alditol <=> 3-hydroxypropanal + H2O  (intracellular)
   Genes: CLL_A2103 or CLL_A2104 or CLL_A2105 or MetaCyc_GJ4H_2096_MONOMER

13. propane-1,3-diol:NAD+ 1-oxidoreductase (MNXR7174_i), EC 1.1.1.202
   H(+) + NADH(2-) + 3-hydroxypropanal <=> propane-1,3-diol + NAD(+)  (intracellular)
   Genes: CLL_A2098 or CLL_A2947 or MetaCyc_GJ4H_2089_MONOMER or MetaCyc_GJ4H_2936_MONOMER

14. glycerol:NADP+ 2-oxidoreductase (glycerone-forming) (MNXR6857_i), EC 1.1.1.-, 1.1.1.156
   H(+) + glycerone + NADPH <=> NADP(+) + alditol  (intracellular)
   Genes: CLL_A0537 or CLL_A1018 or CLL_A1318

15. sn-glycerol-3-phosphate phosphohydrolase (MNXR2452_i), EC 3.1.3.21
   H2O + sn-glycerol 3-phosphate(2-) <=> alditol + phosphate  (intracellular)
   Genes: CLL_A1043

16. ATP:glycerone phosphotransferase (MNXR1537_i), EC 2.7.1.29
   H(+) + ADP + glycerone phosphate <=> ATP + glycerone  (intracellular)
   Genes: CLL_A0109 or CLL_A0110 or CLL_A0538 or MetaCyc_GJ4H_108_MONOMER or MetaCyc_GJ4H_109_MONOMER or MetaCyc_GJ4H_534_MONOMER

Genes: CLL_A2354, MetaCyc_GJ4H_2344_MONOMER, CLL_A1759, CLL_A3316, CLL_A3077, CLL_A3469, MetaCyc_GJ4H_3456_MONOMER, CLL_A1238, MetaCyc_GJ4H_1232_MONOMER, MetaCyc_GJ4H_3065_MONOMER, CLL_A0109, CLL_A0110, CLL_A0538, MetaCyc_GJ4H_108_MONOMER, MetaCyc_GJ4H_109_MONOMER, MetaCyc_GJ4H_534_MONOMER, CLL_A1043, MetaCyc_GJ4H_1037_MONOMER, CLL_A0537, CLL_A1018, CLL_A1318, MetaCyc_GJ4H_1312_MONOMER, MetaCyc_GJ4H_533_MONOMER, MetaCyc_GJ4H_1012_MONOMER, CLL_A2098, CLL_A2947, MetaCyc_GJ4H_2089_MONOMER, MetaCyc_GJ4H_2936_MONOMER, CLL_A2103, CLL_A2104, CLL_A2105, MetaCyc_GJ4H_2096_MONOMER, CLL_A0905, MetaCyc_GJ4H_899_MONOMER, MetaCyc_GJ4H_475_MONOMER